Organism: Saccharomyces cerevisiae S288C
Source: YMDB

Reactions of these enzymes among the pathway's metabolites
1. PA(10:0/14:1(9Z)) + Hydrogen Ion + Cytidine triphosphate => Pyrophosphate + CDP-DG(10:0/14:1(9Z)); enzyme: Phosphatidate cytidylyltransferase (CDS1), Phosphatidate cytidylyltransferase, mitochondrial (TAM41)
2. CDP-DG(10:0/14:1(9Z)) + Glycerol 3-phosphate => PGP(16:0/16:0) + Hydrogen Ion + Cytidine monophosphate; enzyme: CDP-diacylglycerol--glycerol-3-phosphate 3-phosphatidyltransferase (PGS1)
3. PGP(16:0/16:0) + water => phosphate + PG(16:0/16:0); enzyme: Phosphatidylglycerophosphatase GEP4, mitochondrial (GEP4)
4. PG(16:0/16:0) + CDP-DG(20:1(13Z)/22:0) => Cytidine monophosphate + Hydrogen Ion + CL(10:0/14:1(9Z)/20:1(13Z)/22:0); enzyme: Cardiolipin synthase (CRD1)
5. CL(10:0/14:1(9Z)/20:1(13Z)/22:0) => 1-MLCL(0:0/10:0/14:1(9Z)/20:1(13Z)); enzyme: Cld1p (N1P9W4)
6. 2-MLCL(16:0/16:0/16:0/0:0) => CL(10:0/14:1(9Z)/20:1(13Z)/22:0); enzyme: Taz1p (N1NWI7)

Proteins
Probable 1-acyl-sn-glycerol-3-phosphate acyltransferase (SLC1, YDL052C, P33333); Glycerol-3-phosphate O-acyltransferase 1 (GPT1, YBL011W, P32784); Glycerol-3-phosphate O-acyltransferase 2 (GPT2, YKR067W, P36148); Lysophospholipid acyltransferase (ALE1, YOR175C, Q08548); CDP-diacylglycerol--glycerol-3-phosphate 3-phosphatidyltransferase (PGS1, YCL004W, P25578); Phosphatidate cytidylyltransferase (CDS1, YBR029C, P38221); Cardiolipin synthase (CRD1, YDL142C, Q07560); Lipase 5 (TGL5, YOR081C, Q12043); Lipase 4 (TGL4, YKR089C, P36165); Phosphatidylglycerophosphatase GEP4, mitochondrial (GEP4, YHR100C, P38812); Taz1p (N1NWI7); Cld1p (N1P9W4); Mitochondrial distribution and morphology protein 35 (MDM35, YKL053C-A, O60200); Mitochondrial distribution and morphology protein 10 (MDM10, YAL010C, P18409); Maintenance of mitochondrial morphology protein 1 (MMM1, YLL006W, P41800); Mitochondrial distribution and morphology protein 34 (MDM34, YGL219C, P53083); Phosphatidate cytidylyltransferase, mitochondrial (TAM41, YGR046W, P53230); Protein UPS1, mitochondrial (UPS1, YLR193C, Q05776); Lysophosphatidic acid:oleoyl-CoA acyltransferase 1 (LOA1, YPR139C, Q06508); Mitochondrial distribution and morphology protein 12 (MDM12, YOL009C, Q92328)

Metabolites
Coenzyme A; Glycerol 3-phosphate; Pyrophosphate; LPA(16:0/0:0); Cytidine triphosphate; Palmityl-CoA; Dihydroxyacetone phosphate; Cytidine monophosphate; NADPH; NADP; hexadec-2-enoyl-CoA; palmitoyl-CoA; hydron; water; phosphate; PA(16:0/16:1(9Z)); CL(10:0/14:1(9Z)/20:1(13Z)/22:0); 1-MLCL(0:0/10:0/14:1(9Z)/20:1(13Z)); 2-MLCL(16:0/16:0/16:0/0:0); CDP-DG(10:0/14:1(9Z)); CDP-DG(20:1(13Z)/22:0); PA(10:0/14:1(9Z)); PGP(16:0/16:0); PG(16:0/16:0); Glycerone phosphate

Pathway: Cardiolipin Biosynthesis CL(10:0/14:1(9Z)/20:1(13Z)/22:0) (PW004699)